# Nucleotide metabolism - Bremerella volcania
KEGG pathway bvo01232
Organism: Bremerella volcania (Prokaryotes > Bacteria > Planctomycetota > Bremerella)
Derived from the reference map by orthology, which does not show that the pathway is active here.
Class: Pathway map

Deoxyribonucleotide biosynthesis, ADP/GDP/CDP/UDP => dATP/dGTP/dCTP/dUTP (module M00053, complete in this genome)
Step 1: ADP => dADP. dADP + Thioredoxin disulfide + H2O <=> Thioredoxin + ADP (R02017, EC 1.17.4.1). Catalysed by ribonucleoside-diphosphate reductase alpha chain: nrdA (Pan97_22880); ribonucleoside-diphosphate reductase beta chain: nrdB (Pan97_22890).
Step 2: dADP <=> dATP. ATP + dADP <=> ADP + dATP (R01137, EC 2.7.4.6). Catalysed by nucleoside-diphosphate kinase: ndk (Pan97_27280).
Step 3: New starting compound: GDP => dGDP. dGDP + Thioredoxin disulfide + H2O <=> GDP + Thioredoxin (R02019, EC 1.17.4.1). Catalysed by ribonucleoside-diphosphate reductase alpha chain: nrdA; ribonucleoside-diphosphate reductase beta chain: nrdB.
Step 4: dGDP <=> dGTP. ATP + dGDP <=> ADP + dGTP (R01857, EC 2.7.4.6). Catalysed by nucleoside-diphosphate kinase: ndk.
Step 5: New starting compound: CDP => dCDP. dCDP + Thioredoxin disulfide + H2O <=> Thioredoxin + CDP (R02024, EC 1.17.4.1). Catalysed by ribonucleoside-diphosphate reductase alpha chain: nrdA; ribonucleoside-diphosphate reductase beta chain: nrdB.
Step 6: dCDP <=> dCTP. ATP + dCDP <=> ADP + dCTP (R02326, EC 2.7.4.6). Catalysed by nucleoside-diphosphate kinase: ndk.
Step 7: New starting compound: UDP <=> dUDP. dUDP + Thioredoxin disulfide + H2O <=> Thioredoxin + UDP (R02018, EC 1.17.4.1). Catalysed by ribonucleoside-diphosphate reductase alpha chain: nrdA; ribonucleoside-diphosphate reductase beta chain: nrdB.
Step 8: dUDP <=> dUTP. ATP + dUDP <=> ADP + dUTP (R02331, EC 2.7.4.6). Catalysed by nucleoside-diphosphate kinase: ndk.

Guanine ribonucleotide biosynthesis, IMP => GDP,GTP (module M00050, complete in this genome)
Step 1: IMP => Xanthosine 5'-phosphate. IMP + NAD+ + H2O <=> Xanthosine 5'-phosphate + NADH + H+ (R01130, EC 1.1.1.205). Catalysed by IMP dehydrogenase: guaB (Pan97_20240).
Step 2: Xanthosine 5'-phosphate => GMP. ATP + Xanthosine 5'-phosphate + Ammonia <=> AMP + Diphosphate + GMP (R01230, EC 6.3.5.2). Catalysed by GMP synthase (glutamine-hydrolysing): guaA_1 (Pan97_10490), guaA_2 (Pan97_20090). Alternatively: ATP + Xanthosine 5'-phosphate + L-Glutamine + H2O <=> AMP + Diphosphate + GMP + L-Glutamate (R01231, EC 6.3.5.2). Catalysed by GMP synthase (glutamine-hydrolysing): guaA_1, guaA_2.
Step 3: GMP <=> GDP. ATP + GMP <=> ADP + GDP (R00332, EC 2.7.4.8). Catalysed by guanylate kinase: gmk (Pan97_35560).
Step 4: GDP <=> GTP. ATP + GDP <=> ADP + GTP (R00330, EC 2.7.4.6). Catalysed by nucleoside-diphosphate kinase: ndk.

Pyrimidine ribonucleotide biosynthesis, UMP => UDP/UTP,CDP/CTP (module M00052, complete in this genome)
Step 1: UMP <=> UDP. ATP + UMP <=> ADP + UDP (R00158, EC 2.7.4.22). Catalysed by uridylate kinase: pyrH (Pan97_43560).
Step 2: UDP <=> UTP. ATP + UDP <=> ADP + UTP (R00156, EC 2.7.4.6). Catalysed by nucleoside-diphosphate kinase: ndk.
Step 3: UTP => CTP. ATP + UTP + Ammonia <=> ADP + Orthophosphate + CTP (R00571, EC 6.3.4.2). Catalysed by CTP synthase: pyrG (Pan97_41450). Alternatively: ATP + UTP + L-Glutamine + H2O <=> ADP + Orthophosphate + CTP + L-Glutamate (R00573, EC 6.3.4.2). Catalysed by CTP synthase: pyrG.
Step 4: CTP <=> CDP. ATP + CDP <=> ADP + CTP (R00570, EC 2.7.4.6). Catalysed by nucleoside-diphosphate kinase: ndk.

Adenine ribonucleotide biosynthesis, IMP => ADP,ATP (module M00049, complete in this genome)
Step 1: IMP => N6-(1,2-Dicarboxyethyl)-AMP. GTP + IMP + L-Aspartate <=> GDP + Orthophosphate + N6-(1,2-Dicarboxyethyl)-AMP (R01135, EC 6.3.4.4). Catalysed by adenylosuccinate synthase: purA (Pan97_40660).
Step 2: N6-(1,2-Dicarboxyethyl)-AMP => AMP. N6-(1,2-Dicarboxyethyl)-AMP <=> Fumarate + AMP (R01083, EC 4.3.2.2). Catalysed by adenylosuccinate lyase: purB (Pan97_14830).
Step 3: AMP <=> ADP. ATP + AMP <=> 2 ADP (R00127, EC 2.7.4.3). Catalysed by adenylate kinase: adk_1 (Pan97_47600), adk_2 (Pan97_48010).
Step 4: ADP <=> ATP. ATP + NDP <=> ADP + Nucleoside triphosphate (R00331, EC 2.7.4.6). Catalysed by nucleoside-diphosphate kinase: ndk.

Pyrimidine deoxyribonucleotide biosynthesis, UDP => dTTP (module M00938, partly present)
Step 1: UDP <=> dUDP. Reaction R02018 (nrdA, nrdB), as in step 7 of module M00053.
Step 2: dUDP <=> dUTP. Reaction R02331 (ndk), as in step 8 of module M00053.
Step 3: dUTP => dUMP. Reaction R02100. No gene is listed for this step.
Step 4: dUMP => dTMP. dUMP + 5,10-Methylenetetrahydrofolate <=> Dihydrofolate + dTMP (R02101, EC 2.1.1.45). Catalysed by thymidylate synthase: thyA (Pan97_52580).
Step 5: dTMP => dTDP. ATP + dTMP <=> ADP + dTDP (R02094, EC 2.7.4.9). Catalysed by dTMP kinase: tmk (Pan97_41310).
Step 6: dTDP <=> dTTP. ATP + dTDP <=> ADP + dTTP (R02093, EC 2.7.4.6). Catalysed by nucleoside-diphosphate kinase: ndk.

Guanine ribonucleotide degradation, GMP => Urate (module M00959, partly present)
Step 1: GMP => Guanosine. GMP + H2O <=> Guanosine + Orthophosphate (R01227, EC 3.1.3.5). Catalysed by 5'-nucleotidase: nagD (Pan97_37920); 5'/3'-nucleotidase: surE (Pan97_20030).
Step 2: Guanosine <=> Guanine. Guanosine + Orthophosphate <=> Guanine + alpha-D-Ribose 1-phosphate (R02147, EC 2.4.2.1). Catalysed by purine-nucleoside phosphorylase: punA_1 (Pan97_05430), punA_2 (Pan97_05440).
Step 3: Guanine => Xanthine. Reaction R01676. No gene is listed for this step.
Step 4: Xanthine => Urate. Xanthine + NAD+ + H2O <=> Urate + NADH + H+ (R02103, EC 1.17.1.4). Catalysed by xanthine dehydrogenase FAD-binding subunit: cutM (Pan97_36900).

Further reactions
* IMP => Inosine. IMP + H2O <=> Inosine + Orthophosphate (R01126, EC 3.1.3.5). Catalysed by 5'-nucleotidase: nagD; 5'/3'-nucleotidase: surE.
* AMP => Adenosine. AMP + H2O <=> Adenosine + Orthophosphate (R00183, EC 3.1.3.5). Catalysed by 5'-nucleotidase: nagD; 5'/3'-nucleotidase: surE.
* Inosine <=> Hypoxanthine. Inosine + Orthophosphate <=> Hypoxanthine + alpha-D-Ribose 1-phosphate (R01863, EC 2.4.2.1). Catalysed by purine-nucleoside phosphorylase: punA_1, punA_2.
* Hypoxanthine => Xanthine. Hypoxanthine + NAD+ + H2O <=> Xanthine + NADH + H+ (R01768, EC 1.17.1.4). Catalysed by xanthine dehydrogenase FAD-binding subunit: cutM.
* Adenine <=> AMP. AMP + Diphosphate <=> Adenine + 5-Phospho-alpha-D-ribose 1-diphosphate (R00190, EC 2.4.2.7). Catalysed by adenine phosphoribosyltransferase: apt (Pan97_41740).
* Hypoxanthine => IMP. IMP + Diphosphate <=> Hypoxanthine + 5-Phospho-alpha-D-ribose 1-diphosphate (R01132, EC 2.4.2.8). Catalysed by hypoxanthine phosphoribosyltransferase: hpt (Pan97_48710).
* dGTP => Deoxyguanosine. dGTP + H2O <=> Deoxyguanosine + Triphosphate (R01856, EC 3.1.5.1). Catalysed by dGTPase: dgt (Pan97_02950).
* dGMP => Deoxyguanosine. dGMP + H2O <=> Deoxyguanosine + Orthophosphate (R01968, EC 3.1.3.5). Catalysed by 5'-nucleotidase: nagD; 5'/3'-nucleotidase: surE.
* Deoxyguanosine <=> Guanine. Deoxyguanosine + Orthophosphate <=> Guanine + 2-Deoxy-D-ribose 1-phosphate (R01969, EC 2.4.2.1). Catalysed by purine-nucleoside phosphorylase: punA_1, punA_2.
* Guanine => GMP. GMP + Diphosphate <=> Guanine + 5-Phospho-alpha-D-ribose 1-diphosphate (R01229, EC 2.4.2.8). Catalysed by hypoxanthine phosphoribosyltransferase: hpt.
* dGMP <=> dGDP. ATP + dGMP <=> ADP + dGDP (R02090, EC 2.7.4.8). Catalysed by guanylate kinase: gmk.
* Cytosine => Uracil. Cytosine + H2O <=> Uracil + Ammonia (R00974, EC 3.5.4.1). Catalysed by cytosine/creatinine deaminase: tadA_2 (Pan97_41650).
* UMP => Uridine. UMP + H2O <=> Uridine + Orthophosphate (R00963, EC 3.1.3.5). Catalysed by 5'-nucleotidase: nagD; 5'/3'-nucleotidase: surE.
* CMP => Cytidine. CMP + H2O <=> Cytidine + Orthophosphate (R00511, EC 3.1.3.5). Catalysed by 5'-nucleotidase: nagD; 5'/3'-nucleotidase: surE.
* CMP <=> CDP. ATP + CMP <=> ADP + CDP (R00512, EC 2.7.4.25). Catalysed by CMP/dCMP kinase: cmk (Pan97_41780).
* dUMP => dUDP. ATP + dUMP <=> ADP + dUDP (R02098, EC 2.7.4.9). Catalysed by dTMP kinase: tmk.
* dUMP => Deoxyuridine. dUMP + H2O <=> Deoxyuridine + Orthophosphate (R02102, EC 3.1.3.5). Catalysed by 5'-nucleotidase: nagD; 5'/3'-nucleotidase: surE.
* dCMP => Deoxycytidine. dCMP + H2O <=> Deoxycytidine + Orthophosphate (R01664, EC 3.1.3.5). Catalysed by 5'-nucleotidase: nagD; 5'/3'-nucleotidase: surE.
* dCMP <=> dCDP. ATP + dCMP <=> ADP + dCDP (R01665, EC 2.7.4.25). Catalysed by CMP/dCMP kinase: cmk.
* dCTP => dUTP. dCTP + H2O <=> dUTP + Ammonia (R02325, EC 3.5.4.13). Catalysed by dCTP deaminase: dcd (Pan97_34090).
* dTMP => Thymidine. dTMP + H2O <=> Thymidine + Orthophosphate (R01569, EC 3.1.3.5). Catalysed by 5'-nucleotidase: nagD; 5'/3'-nucleotidase: surE.
* dTTP => dTMP. dTTP + H2O <=> dTMP + Diphosphate (R11323, EC 3.6.1.-). Catalysed by nucleoside triphosphate pyrophosphatase: yhdE (Pan97_22550).
* Adenosine <=> Adenine. Adenosine + Orthophosphate <=> Adenine + alpha-D-Ribose 1-phosphate (R01561, EC 2.4.2.1). Catalysed by purine-nucleoside phosphorylase: punA_1, punA_2.
* Xanthine => Xanthosine 5'-phosphate. Xanthosine 5'-phosphate + Diphosphate <=> Xanthine + 5-Phospho-alpha-D-ribose 1-diphosphate (R02142, EC 2.4.2.8). Catalysed by hypoxanthine phosphoribosyltransferase: hpt.
* Xanthosine 5'-phosphate => Xanthosine. Xanthosine 5'-phosphate + H2O <=> Xanthosine + Orthophosphate (R02719, EC 3.1.3.5). Catalysed by 5'-nucleotidase: nagD; 5'/3'-nucleotidase: surE.
* Xanthosine <=> Xanthine. Xanthosine + Orthophosphate <=> Xanthine + alpha-D-Ribose 1-phosphate (R02297, EC 2.4.2.1). Catalysed by purine-nucleoside phosphorylase: punA_1, punA_2.
* UTP => UMP. UTP + H2O <=> UMP + Diphosphate (R00662, EC 3.6.1.-). Catalysed by nucleoside triphosphate pyrophosphatase: yhdE.
* CTP => CMP. CTP + H2O <=> CMP + Diphosphate (R00515, EC 3.6.1.-). Catalysed by nucleoside triphosphate pyrophosphatase: yhdE.
* XTP => Xanthosine 5'-phosphate. XTP + H2O <=> Xanthosine 5'-phosphate + Diphosphate (R02720, EC 3.6.1.66). Catalysed by XTP/dITP diphosphohydrolase: Pan97_40360.
* dIDP <=> dITP. ATP + dIDP <=> ADP + dITP (R03530, EC 2.7.4.6). Catalysed by nucleoside-diphosphate kinase: ndk.
* dITP => 2'-Deoxyinosine 5'-phosphate. dITP + H2O <=> 2'-Deoxyinosine 5'-phosphate + Diphosphate (R03531, EC 3.6.1.66). Catalysed by XTP/dITP diphosphohydrolase: Pan97_40360.
* 2'-Deoxyinosine 5'-phosphate => Deoxyinosine. 2'-Deoxyinosine 5'-phosphate + H2O <=> Deoxyinosine + Orthophosphate (R12958, EC 3.1.3.5). Catalysed by 5'-nucleotidase: nagD; 5'/3'-nucleotidase: surE.
* Deoxyinosine <=> Hypoxanthine. Deoxyinosine + Orthophosphate <=> Hypoxanthine + 2-Deoxy-D-ribose 1-phosphate (R02748, EC 2.4.2.1). Catalysed by purine-nucleoside phosphorylase: punA_1, punA_2.
* IDP <=> ITP. ATP + IDP <=> ADP + ITP (R00722, EC 2.7.4.6). Catalysed by nucleoside-diphosphate kinase: ndk.
* dAMP <=> dADP. ATP + dAMP <=> ADP + dADP (R01547, EC 2.7.4.3). Catalysed by adenylate kinase: adk_1, adk_2.
* dAMP => Deoxyadenosine. dAMP + H2O <=> Deoxyadenosine + Orthophosphate (R02088, EC 3.1.3.5). Catalysed by 5'-nucleotidase: nagD; 5'/3'-nucleotidase: surE.
* Deoxyadenosine <=> Adenine. Deoxyadenosine + Orthophosphate <=> Adenine + 2-Deoxy-D-ribose 1-phosphate (R02557, EC 2.4.2.1). Catalysed by purine-nucleoside phosphorylase: punA_1, punA_2.

Modules complete in this genome
* Adenine ribonucleotide biosynthesis, IMP => ADP,ATP (M00049)
* Guanine ribonucleotide biosynthesis, IMP => GDP,GTP (M00050)
* Pyrimidine ribonucleotide biosynthesis, UMP => UDP/UTP,CDP/CTP (M00052)
* Deoxyribonucleotide biosynthesis, ADP/GDP/CDP/UDP => dATP/dGTP/dCTP/dUTP (M00053)
